Organism: Homo sapiens

Associated metabolites:
PC(20:4(6E,8Z,11Z,13E)-2OH(5S,15S)/P-18:1(11Z)); PC(20:4(6E,8Z,11Z,13E)-2OH(5S,15S)/P-18:1(9Z)); PC(20:4(6E,8Z,11Z,14Z)+=O(5)/14:0); PC(20:4(6E,8Z,11Z,14Z)+=O(5)/14:1(9Z)); PC(20:4(6E,8Z,11Z,14Z)+=O(5)/15:0); PC(20:4(6E,8Z,11Z,14Z)+=O(5)/16:0); PC(20:4(6E,8Z,11Z,14Z)+=O(5)/16:1(9Z)); PC(20:4(6E,8Z,11Z,14Z)+=O(5)/17:0); PC(20:4(6E,8Z,11Z,14Z)+=O(5)/18:0); PC(20:4(6E,8Z,11Z,14Z)+=O(5)/18:1(11Z)); PC(20:4(6E,8Z,11Z,14Z)+=O(5)/18:1(9Z)); PC(20:4(6E,8Z,11Z,14Z)+=O(5)/18:2(9Z,12Z)); PC(20:4(6E,8Z,11Z,14Z)+=O(5)/18:3(6Z,9Z,12Z)); PC(20:4(6E,8Z,11Z,14Z)+=O(5)/18:3(9Z,12Z,15Z)); PC(20:4(6E,8Z,11Z,14Z)+=O(5)/18:4(6Z,9Z,12Z,15Z)); PC(20:4(6E,8Z,11Z,14Z)+=O(5)/20:0); PC(20:4(6E,8Z,11Z,14Z)+=O(5)/20:1(11Z)); PC(20:4(6E,8Z,11Z,14Z)+=O(5)/20:2(11Z,14Z)); PC(20:4(6E,8Z,11Z,14Z)+=O(5)/20:3(5Z,8Z,11Z)); PC(20:4(6E,8Z,11Z,14Z)+=O(5)/20:3(8Z,11Z,14Z)); PC(20:4(6E,8Z,11Z,14Z)+=O(5)/20:4(5Z,8Z,11Z,14Z)); PC(20:4(6E,8Z,11Z,14Z)+=O(5)/20:4(8Z,11Z,14Z,17Z)); PC(20:4(6E,8Z,11Z,14Z)+=O(5)/20:5(5Z,8Z,11Z,14Z,17Z)); PC(20:4(6E,8Z,11Z,14Z)+=O(5)/22:0); PC(20:4(6E,8Z,11Z,14Z)+=O(5)/22:1(13Z)); PC(20:4(6E,8Z,11Z,14Z)+=O(5)/22:2(13Z,16Z)); PC(20:4(6E,8Z,11Z,14Z)+=O(5)/22:3(10Z,13Z,16Z)); PC(20:4(6E,8Z,11Z,14Z)+=O(5)/22:4(7Z,10Z,13Z,16Z)); PC(20:4(6E,8Z,11Z,14Z)+=O(5)/22:5(4Z,7Z,10Z,13Z,16Z)); PC(20:4(6E,8Z,11Z,14Z)+=O(5)/22:5(7Z,10Z,13Z,16Z,19Z)); PC(20:4(6E,8Z,11Z,14Z)+=O(5)/22:6(4Z,7Z,10Z,13Z,16Z,19Z)); PC(20:4(6E,8Z,11Z,14Z)+=O(5)/24:0); PC(20:4(6E,8Z,11Z,14Z)+=O(5)/24:1(15Z)); PC(20:4(6E,8Z,11Z,14Z)+=O(5)/2:0); PC(20:4(6E,8Z,11Z,14Z)+=O(5)/DiMe(11,3)); PC(20:4(6E,8Z,11Z,14Z)+=O(5)/DiMe(11,5)); PC(20:4(6E,8Z,11Z,14Z)+=O(5)/DiMe(13,5)); PC(20:4(6E,8Z,11Z,14Z)+=O(5)/DiMe(9,3)); PC(20:4(6E,8Z,11Z,14Z)+=O(5)/DiMe(9,5)); PC(20:4(6E,8Z,11Z,14Z)+=O(5)/P-16:0); PC(20:4(6E,8Z,11Z,14Z)+=O(5)/P-18:0); PC(20:4(6E,8Z,11Z,14Z)+=O(5)/P-18:1(11Z)); PC(20:4(6E,8Z,11Z,14Z)+=O(5)/P-18:1(9Z)); PC(20:4(6E,8Z,11Z,14Z)-OH(5S)/14:0); PC(20:4(6E,8Z,11Z,14Z)-OH(5S)/14:1(9Z)); PC(20:4(6E,8Z,11Z,14Z)-OH(5S)/15:0); PC(20:4(6E,8Z,11Z,14Z)-OH(5S)/16:0); PC(20:4(6E,8Z,11Z,14Z)-OH(5S)/16:1(9Z)); PC(20:4(6E,8Z,11Z,14Z)-OH(5S)/17:0); PC(20:4(6E,8Z,11Z,14Z)-OH(5S)/18:0); PC(20:4(6E,8Z,11Z,14Z)-OH(5S)/18:1(11Z)); PC(20:4(6E,8Z,11Z,14Z)-OH(5S)/18:1(9Z)); PC(20:4(6E,8Z,11Z,14Z)-OH(5S)/18:2(9Z,12Z)); PC(20:4(6E,8Z,11Z,14Z)-OH(5S)/18:3(6Z,9Z,12Z)); PC(20:4(6E,8Z,11Z,14Z)-OH(5S)/18:3(9Z,12Z,15Z)); PC(20:4(6E,8Z,11Z,14Z)-OH(5S)/18:4(6Z,9Z,12Z,15Z)); PC(20:4(6E,8Z,11Z,14Z)-OH(5S)/20:0); PC(20:4(6E,8Z,11Z,14Z)-OH(5S)/20:1(11Z)); PC(20:4(6E,8Z,11Z,14Z)-OH(5S)/20:2(11Z,14Z)); PC(20:4(6E,8Z,11Z,14Z)-OH(5S)/20:3(5Z,8Z,11Z)); PC(20:4(6E,8Z,11Z,14Z)-OH(5S)/20:3(8Z,11Z,14Z)); PC(20:4(6E,8Z,11Z,14Z)-OH(5S)/20:4(5Z,8Z,11Z,14Z)); PC(20:4(6E,8Z,11Z,14Z)-OH(5S)/20:4(8Z,11Z,14Z,17Z)); PC(20:4(6E,8Z,11Z,14Z)-OH(5S)/20:5(5Z,8Z,11Z,14Z,17Z)); PC(20:4(6E,8Z,11Z,14Z)-OH(5S)/22:0); PC(20:4(6E,8Z,11Z,14Z)-OH(5S)/22:1(13Z)); PC(20:4(6E,8Z,11Z,14Z)-OH(5S)/22:2(13Z,16Z)); PC(20:4(6E,8Z,11Z,14Z)-OH(5S)/22:3(10Z,13Z,16Z)); PC(20:4(6E,8Z,11Z,14Z)-OH(5S)/22:4(7Z,10Z,13Z,16Z)); PC(20:4(6E,8Z,11Z,14Z)-OH(5S)/22:5(4Z,7Z,10Z,13Z,16Z)); PC(20:4(6E,8Z,11Z,14Z)-OH(5S)/22:5(7Z,10Z,13Z,16Z,19Z)); PC(20:4(6E,8Z,11Z,14Z)-OH(5S)/22:6(4Z,7Z,10Z,13Z,16Z,19Z)); PC(20:4(6E,8Z,11Z,14Z)-OH(5S)/24:0); PC(20:4(6E,8Z,11Z,14Z)-OH(5S)/24:1(15Z)); PC(20:4(6E,8Z,11Z,14Z)-OH(5S)/2:0); PC(20:4(6E,8Z,11Z,14Z)-OH(5S)/DiMe(11,3)); PC(20:4(6E,8Z,11Z,14Z)-OH(5S)/DiMe(11,5)); PC(20:4(6E,8Z,11Z,14Z)-OH(5S)/DiMe(13,5)); PC(20:4(6E,8Z,11Z,14Z)-OH(5S)/DiMe(9,3)); PC(20:4(6E,8Z,11Z,14Z)-OH(5S)/DiMe(9,5)); PC(20:4(6E,8Z,11Z,14Z)-OH(5S)/P-16:0); PC(20:4(6E,8Z,11Z,14Z)-OH(5S)/P-18:0); PC(20:4(6E,8Z,11Z,14Z)-OH(5S)/P-18:1(11Z)); PC(20:4(6E,8Z,11Z,14Z)-OH(5S)/P-18:1(9Z)); PC(20:4(6Z,8E,10E,14Z)-2OH(5S,12R)/14:0); PC(20:4(6Z,8E,10E,14Z)-2OH(5S,12R)/14:1(9Z)); PC(20:4(6Z,8E,10E,14Z)-2OH(5S,12R)/15:0); PC(20:4(6Z,8E,10E,14Z)-2OH(5S,12R)/16:0); PC(20:4(6Z,8E,10E,14Z)-2OH(5S,12R)/16:1(9Z)); PC(20:4(6Z,8E,10E,14Z)-2OH(5S,12R)/17:0); PC(20:4(6Z,8E,10E,14Z)-2OH(5S,12R)/18:0); PC(20:4(6Z,8E,10E,14Z)-2OH(5S,12R)/18:1(11Z)); PC(20:4(6Z,8E,10E,14Z)-2OH(5S,12R)/18:1(9Z)); PC(20:4(6Z,8E,10E,14Z)-2OH(5S,12R)/18:2(9Z,12Z)); PC(20:4(6Z,8E,10E,14Z)-2OH(5S,12R)/18:3(6Z,9Z,12Z)); PC(20:4(6Z,8E,10E,14Z)-2OH(5S,12R)/18:3(9Z,12Z,15Z)); PC(20:4(6Z,8E,10E,14Z)-2OH(5S,12R)/18:4(6Z,9Z,12Z,15Z)); PC(20:4(6Z,8E,10E,14Z)-2OH(5S,12R)/20:0); PC(20:4(6Z,8E,10E,14Z)-2OH(5S,12R)/20:1(11Z)); PC(20:4(6Z,8E,10E,14Z)-2OH(5S,12R)/20:2(11Z,14Z)); PC(20:4(6Z,8E,10E,14Z)-2OH(5S,12R)/20:3(5Z,8Z,11Z)); PC(20:4(6Z,8E,10E,14Z)-2OH(5S,12R)/20:3(8Z,11Z,14Z)); PC(20:4(6Z,8E,10E,14Z)-2OH(5S,12R)/20:4(5Z,8Z,11Z,14Z)); PC(20:4(6Z,8E,10E,14Z)-2OH(5S,12R)/20:4(8Z,11Z,14Z,17Z)); PC(20:4(6Z,8E,10E,14Z)-2OH(5S,12R)/20:5(5Z,8Z,11Z,14Z,17Z)); PC(20:4(6Z,8E,10E,14Z)-2OH(5S,12R)/22:0); PC(20:4(6Z,8E,10E,14Z)-2OH(5S,12R)/22:1(13Z)); PC(20:4(6Z,8E,10E,14Z)-2OH(5S,12R)/22:2(13Z,16Z)); PC(20:4(6Z,8E,10E,14Z)-2OH(5S,12R)/22:3(10Z,13Z,16Z)); PC(20:4(6Z,8E,10E,14Z)-2OH(5S,12R)/22:4(7Z,10Z,13Z,16Z)); PC(20:4(6Z,8E,10E,14Z)-2OH(5S,12R)/22:5(4Z,7Z,10Z,13Z,16Z)); PC(20:4(6Z,8E,10E,14Z)-2OH(5S,12R)/22:5(7Z,10Z,13Z,16Z,19Z)); PC(20:4(6Z,8E,10E,14Z)-2OH(5S,12R)/22:6(4Z,7Z,10Z,13Z,16Z,19Z)); PC(20:4(6Z,8E,10E,14Z)-2OH(5S,12R)/24:0); PC(20:4(6Z,8E,10E,14Z)-2OH(5S,12R)/24:1(15Z)); PC(20:4(6Z,8E,10E,14Z)-2OH(5S,12R)/2:0); PC(20:4(6Z,8E,10E,14Z)-2OH(5S,12R)/DiMe(11,3)); PC(20:4(6Z,8E,10E,14Z)-2OH(5S,12R)/DiMe(11,5)); PC(20:4(6Z,8E,10E,14Z)-2OH(5S,12R)/DiMe(13,5)); PC(20:4(6Z,8E,10E,14Z)-2OH(5S,12R)/DiMe(9,3)); PC(20:4(6Z,8E,10E,14Z)-2OH(5S,12R)/DiMe(9,5)); PC(20:4(6Z,8E,10E,14Z)-2OH(5S,12R)/P-16:0); PC(20:4(6Z,8E,10E,14Z)-2OH(5S,12R)/P-18:0); PC(20:4(6Z,8E,10E,14Z)-2OH(5S,12R)/P-18:1(11Z)); PC(20:4(6Z,8E,10E,14Z)-2OH(5S,12R)/P-18:1(9Z)); PC(20:4(7E,9E,11Z,13E)-3OH(5S,6R,15S)/14:0); PC(20:4(7E,9E,11Z,13E)-3OH(5S,6R,15S)/14:1(9Z)); PC(20:4(7E,9E,11Z,13E)-3OH(5S,6R,15S)/15:0); PC(20:4(7E,9E,11Z,13E)-3OH(5S,6R,15S)/16:0); PC(20:4(7E,9E,11Z,13E)-3OH(5S,6R,15S)/16:1(9Z)); PC(20:4(7E,9E,11Z,13E)-3OH(5S,6R,15S)/17:0); PC(20:4(7E,9E,11Z,13E)-3OH(5S,6R,15S)/18:0); PC(20:4(7E,9E,11Z,13E)-3OH(5S,6R,15S)/18:1(11Z)); PC(20:4(7E,9E,11Z,13E)-3OH(5S,6R,15S)/18:1(9Z)); PC(20:4(7E,9E,11Z,13E)-3OH(5S,6R,15S)/18:2(9Z,12Z)); PC(20:4(7E,9E,11Z,13E)-3OH(5S,6R,15S)/18:3(6Z,9Z,12Z)); PC(20:4(7E,9E,11Z,13E)-3OH(5S,6R,15S)/18:3(9Z,12Z,15Z)); PC(20:4(7E,9E,11Z,13E)-3OH(5S,6R,15S)/18:4(6Z,9Z,12Z,15Z)); PC(20:4(7E,9E,11Z,13E)-3OH(5S,6R,15S)/20:0); PC(20:4(7E,9E,11Z,13E)-3OH(5S,6R,15S)/20:1(11Z)); PC(20:4(7E,9E,11Z,13E)-3OH(5S,6R,15S)/20:2(11Z,14Z)); PC(20:4(7E,9E,11Z,13E)-3OH(5S,6R,15S)/20:3(5Z,8Z,11Z)); PC(20:4(7E,9E,11Z,13E)-3OH(5S,6R,15S)/20:3(8Z,11Z,14Z)); PC(20:4(7E,9E,11Z,13E)-3OH(5S,6R,15S)/20:4(5Z,8Z,11Z,14Z)); PC(20:4(7E,9E,11Z,13E)-3OH(5S,6R,15S)/20:4(8Z,11Z,14Z,17Z)); PC(20:4(7E,9E,11Z,13E)-3OH(5S,6R,15S)/20:5(5Z,8Z,11Z,14Z,17Z)); PC(20:4(7E,9E,11Z,13E)-3OH(5S,6R,15S)/22:0); PC(20:4(7E,9E,11Z,13E)-3OH(5S,6R,15S)/22:1(13Z)); PC(20:4(7E,9E,11Z,13E)-3OH(5S,6R,15S)/22:2(13Z,16Z)); PC(20:4(7E,9E,11Z,13E)-3OH(5S,6R,15S)/22:3(10Z,13Z,16Z)); PC(20:4(7E,9E,11Z,13E)-3OH(5S,6R,15S)/22:4(7Z,10Z,13Z,16Z)); PC(20:4(7E,9E,11Z,13E)-3OH(5S,6R,15S)/22:5(4Z,7Z,10Z,13Z,16Z)); PC(20:4(7E,9E,11Z,13E)-3OH(5S,6R,15S)/22:5(7Z,10Z,13Z,16Z,19Z)); PC(20:4(7E,9E,11Z,13E)-3OH(5S,6R,15S)/22:6(4Z,7Z,10Z,13Z,16Z,19Z)); PC(20:4(7E,9E,11Z,13E)-3OH(5S,6R,15S)/24:0); PC(20:4(7E,9E,11Z,13E)-3OH(5S,6R,15S)/24:1(15Z)); PC(20:4(7E,9E,11Z,13E)-3OH(5S,6R,15S)/2:0); PC(20:4(7E,9E,11Z,13E)-3OH(5S,6R,15S)/DiMe(11,3)); PC(20:4(7E,9E,11Z,13E)-3OH(5S,6R,15S)/DiMe(11,5)); PC(20:4(7E,9E,11Z,13E)-3OH(5S,6R,15S)/DiMe(13,5)); PC(20:4(7E,9E,11Z,13E)-3OH(5S,6R,15S)/DiMe(9,3)); PC(20:4(7E,9E,11Z,13E)-3OH(5S,6R,15S)/DiMe(9,5)); PC(20:4(7E,9E,11Z,13E)-3OH(5S,6R,15S)/P-16:0); PC(20:4(7E,9E,11Z,13E)-3OH(5S,6R,15S)/P-18:0); PC(20:4(7E,9E,11Z,13E)-3OH(5S,6R,15S)/P-18:1(11Z)); PC(20:4(7E,9E,11Z,13E)-3OH(5S,6R,15S)/P-18:1(9Z)); PC(20:4(8Z,11Z,14Z,17Z)-2OH(5S,6R)/14:0); PC(20:4(8Z,11Z,14Z,17Z)-2OH(5S,6R)/14:1(9Z)); PC(20:4(8Z,11Z,14Z,17Z)-2OH(5S,6R)/15:0); PC(20:4(8Z,11Z,14Z,17Z)-2OH(5S,6R)/16:0); PC(20:4(8Z,11Z,14Z,17Z)-2OH(5S,6R)/16:1(9Z)); PC(20:4(8Z,11Z,14Z,17Z)-2OH(5S,6R)/17:0); PC(20:4(8Z,11Z,14Z,17Z)-2OH(5S,6R)/18:0); PC(20:4(8Z,11Z,14Z,17Z)-2OH(5S,6R)/18:1(11Z)); PC(20:4(8Z,11Z,14Z,17Z)-2OH(5S,6R)/18:1(9Z)); PC(20:4(8Z,11Z,14Z,17Z)-2OH(5S,6R)/18:2(9Z,12Z)); PC(20:4(8Z,11Z,14Z,17Z)-2OH(5S,6R)/18:3(6Z,9Z,12Z)); PC(20:4(8Z,11Z,14Z,17Z)-2OH(5S,6R)/18:3(9Z,12Z,15Z)); PC(20:4(8Z,11Z,14Z,17Z)-2OH(5S,6R)/18:4(6Z,9Z,12Z,15Z)); PC(20:4(8Z,11Z,14Z,17Z)-2OH(5S,6R)/20:0); PC(20:4(8Z,11Z,14Z,17Z)-2OH(5S,6R)/20:1(11Z)); PC(20:4(8Z,11Z,14Z,17Z)-2OH(5S,6R)/20:2(11Z,14Z)); PC(20:4(8Z,11Z,14Z,17Z)-2OH(5S,6R)/20:3(5Z,8Z,11Z)); PC(20:4(8Z,11Z,14Z,17Z)-2OH(5S,6R)/20:3(8Z,11Z,14Z)); PC(20:4(8Z,11Z,14Z,17Z)-2OH(5S,6R)/20:4(5Z,8Z,11Z,14Z)); PC(20:4(8Z,11Z,14Z,17Z)-2OH(5S,6R)/20:4(8Z,11Z,14Z,17Z)); PC(20:4(8Z,11Z,14Z,17Z)-2OH(5S,6R)/20:5(5Z,8Z,11Z,14Z,17Z)); PC(20:4(8Z,11Z,14Z,17Z)-2OH(5S,6R)/22:0); PC(20:4(8Z,11Z,14Z,17Z)-2OH(5S,6R)/22:1(13Z)); PC(20:4(8Z,11Z,14Z,17Z)-2OH(5S,6R)/22:2(13Z,16Z)); PC(20:4(8Z,11Z,14Z,17Z)-2OH(5S,6R)/22:3(10Z,13Z,16Z)); PC(20:4(8Z,11Z,14Z,17Z)-2OH(5S,6R)/22:4(7Z,10Z,13Z,16Z)); PC(20:4(8Z,11Z,14Z,17Z)-2OH(5S,6R)/22:5(4Z,7Z,10Z,13Z,16Z)); PC(20:4(8Z,11Z,14Z,17Z)-2OH(5S,6R)/22:5(7Z,10Z,13Z,16Z,19Z)); PC(20:4(8Z,11Z,14Z,17Z)-2OH(5S,6R)/22:6(4Z,7Z,10Z,13Z,16Z,19Z)); PC(20:4(8Z,11Z,14Z,17Z)-2OH(5S,6R)/24:0); PC(20:4(8Z,11Z,14Z,17Z)-2OH(5S,6R)/24:1(15Z)); PC(20:4(8Z,11Z,14Z,17Z)-2OH(5S,6R)/2:0); PC(20:4(8Z,11Z,14Z,17Z)-2OH(5S,6R)/DiMe(11,3)); PC(20:4(8Z,11Z,14Z,17Z)-2OH(5S,6R)/DiMe(11,5)); PC(20:4(8Z,11Z,14Z,17Z)-2OH(5S,6R)/DiMe(13,5)); PC(20:4(8Z,11Z,14Z,17Z)-2OH(5S,6R)/DiMe(9,3)); PC(20:4(8Z,11Z,14Z,17Z)-2OH(5S,6R)/DiMe(9,5)); PC(20:4(8Z,11Z,14Z,17Z)-2OH(5S,6R)/P-16:0); PC(20:4(8Z,11Z,14Z,17Z)-2OH(5S,6R)/P-18:0); PC(20:4(8Z,11Z,14Z,17Z)-2OH(5S,6R)/P-18:1(11Z)); PC(20:4(8Z,11Z,14Z,17Z)-2OH(5S,6R)/P-18:1(9Z)); PC(20:4(8Z,11Z,14Z,17Z)/18:1(12Z)-2OH(9,10)); PC(20:4(8Z,11Z,14Z,17Z)/18:1(12Z)-O(9S,10R)); PC(20:4(8Z,11Z,14Z,17Z)/18:1(9Z)-O(12,13)); PC(20:4(8Z,11Z,14Z,17Z)/18:2(10E,12Z)+=O(9)); PC(20:4(8Z,11Z,14Z,17Z)/18:2(9Z,11E)+=O(13)); PC(20:4(8Z,11Z,14Z,17Z)/18:3(10,12,15)-OH(9)); PC(20:4(8Z,11Z,14Z,17Z)/18:3(9,11,15)-OH(13)); PC(20:4(8Z,11Z,14Z,17Z)/20:3(5Z,11Z,14Z)-O(8,9)); PC(20:4(8Z,11Z,14Z,17Z)/20:3(5Z,8Z,11Z)-O(14R,15S)); PC(20:4(8Z,11Z,14Z,17Z)/20:3(5Z,8Z,14Z)-O(11S,12R)); PC(20:4(8Z,11Z,14Z,17Z)/20:3(6,8,11)-OH(5)); PC(20:4(8Z,11Z,14Z,17Z)/20:3(8Z,11Z,14Z)-2OH(5,6)); PC(20:4(8Z,11Z,14Z,17Z)/20:3(8Z,11Z,14Z)-O(5,6)); PC(20:4(8Z,11Z,14Z,17Z)/20:4(5E,8Z,12Z,14Z)-OH(11R)); PC(20:4(8Z,11Z,14Z,17Z)/20:4(5Z,7E,11Z,14Z)-OH(9)); PC(20:4(8Z,11Z,14Z,17Z)/20:4(5Z,8Z,10E,14Z)-OH(12S)); PC(20:4(8Z,11Z,14Z,17Z)/20:4(5Z,8Z,11Z,13E)+=O(15)); PC(20:4(8Z,11Z,14Z,17Z)/20:4(5Z,8Z,11Z,13E)-OH(15S)); PC(20:4(8Z,11Z,14Z,17Z)/20:4(5Z,8Z,11Z,14Z)-OH(16R)); PC(20:4(8Z,11Z,14Z,17Z)/20:4(5Z,8Z,11Z,14Z)-OH(17)); PC(20:4(8Z,11Z,14Z,17Z)/20:4(5Z,8Z,11Z,14Z)-OH(18R)); PC(20:4(8Z,11Z,14Z,17Z)/20:4(5Z,8Z,11Z,14Z)-OH(19S)); PC(20:4(8Z,11Z,14Z,17Z)/20:4(5Z,8Z,11Z,14Z)-OH(20)); PC(20:4(8Z,11Z,14Z,17Z)/20:4(6E,8Z,11Z,13E)-2OH(5S,15S)); PC(20:4(8Z,11Z,14Z,17Z)/20:4(6E,8Z,11Z,14Z)+=O(5)); PC(20:4(8Z,11Z,14Z,17Z)/20:4(6E,8Z,11Z,14Z)-OH(5S)); PC(20:4(8Z,11Z,14Z,17Z)/20:4(6Z,8E,10E,14Z)-2OH(5S,12R)); PC(20:4(8Z,11Z,14Z,17Z)/20:4(7E,9E,11Z,13E)-3OH(5S,6R,15S)); PC(20:4(8Z,11Z,14Z,17Z)/20:4(8Z,11Z,14Z,17Z)-2OH(5S,6R)); PC(20:4(8Z,11Z,14Z,17Z)/20:5(5Z,8Z,10E,14Z,17Z)-OH(12)); PC(20:4(8Z,11Z,14Z,17Z)/20:5(5Z,8Z,11Z,14Z,16E)-OH(18)); PC(20:4(8Z,11Z,14Z,17Z)/20:5(5Z,8Z,11Z,14Z,16E)-OH(18R)); PC(20:4(8Z,11Z,14Z,17Z)/20:5(6E,8Z,11Z,14Z,17Z)-OH(5)); PC(20:4(8Z,11Z,14Z,17Z)/20:5(7Z,9Z,11E,13E,17Z)-3OH(5,6,15)); PC(20:4(8Z,11Z,14Z,17Z)/22:5(4Z,7Z,10Z,13Z,19Z)-O(16,17)); PC(20:4(8Z,11Z,14Z,17Z)/22:6(4Z,7Z,10Z,12E,16Z,19Z)-OH(14)); PC(20:4(8Z,11Z,14Z,17Z)/22:6(4Z,7Z,10Z,13E,15E,19Z)-OH(17)); PC(20:4(8Z,11Z,14Z,17Z)/22:6(4Z,7Z,11E,13Z,15E,19Z)-2OH(10S,17)); PC(20:4(8Z,11Z,14Z,17Z)/22:6(4Z,8Z,10Z,13Z,16Z,19Z)-OH(7)); PC(20:4(8Z,11Z,14Z,17Z)/22:6(5Z,7Z,10Z,13Z,16Z,19Z)-OH(4)); PC(20:4(8Z,11Z,14Z,17Z)/22:6(5Z,8E,10Z,13Z,15E,19Z)-2OH(7S, 17S)); PC(20:4(8Z,11Z,14Z,17Z)/5-iso PGF2VI); PC(20:4(8Z,11Z,14Z,17Z)/6 keto-PGF1alpha); PC(20:4(8Z,11Z,14Z,17Z)/LTE4); PC(20:4(8Z,11Z,14Z,17Z)/PGD1); PC(20:4(8Z,11Z,14Z,17Z)/PGD2); PC(20:4(8Z,11Z,14Z,17Z)/PGE1); PC(20:4(8Z,11Z,14Z,17Z)/PGE2); PC(20:4(8Z,11Z,14Z,17Z)/PGF1alpha); PC(20:4(8Z,11Z,14Z,17Z)/PGF2alpha); PC(20:4(8Z,11Z,14Z,17Z)/PGJ2); PC(20:4(8Z,11Z,14Z,17Z)/TXB2); PC(20:5(5Z,8Z,10E,14Z,17Z)-OH(12)/14:0); PC(20:5(5Z,8Z,10E,14Z,17Z)-OH(12)/14:1(9Z)); PC(20:5(5Z,8Z,10E,14Z,17Z)-OH(12)/15:0); PC(20:5(5Z,8Z,10E,14Z,17Z)-OH(12)/16:0); PC(20:5(5Z,8Z,10E,14Z,17Z)-OH(12)/16:1(9Z)); PC(20:5(5Z,8Z,10E,14Z,17Z)-OH(12)/17:0); PC(20:5(5Z,8Z,10E,14Z,17Z)-OH(12)/18:0); PC(20:5(5Z,8Z,10E,14Z,17Z)-OH(12)/18:1(11Z)); PC(20:5(5Z,8Z,10E,14Z,17Z)-OH(12)/18:1(9Z)); PC(20:5(5Z,8Z,10E,14Z,17Z)-OH(12)/18:2(9Z,12Z)); PC(20:5(5Z,8Z,10E,14Z,17Z)-OH(12)/18:3(6Z,9Z,12Z)); PC(20:5(5Z,8Z,10E,14Z,17Z)-OH(12)/18:3(9Z,12Z,15Z)); PC(20:5(5Z,8Z,10E,14Z,17Z)-OH(12)/18:4(6Z,9Z,12Z,15Z)); PC(20:5(5Z,8Z,10E,14Z,17Z)-OH(12)/20:0); PC(20:5(5Z,8Z,10E,14Z,17Z)-OH(12)/20:1(11Z)); PC(20:5(5Z,8Z,10E,14Z,17Z)-OH(12)/20:2(11Z,14Z)); PC(20:5(5Z,8Z,10E,14Z,17Z)-OH(12)/20:3(5Z,8Z,11Z)); PC(20:5(5Z,8Z,10E,14Z,17Z)-OH(12)/20:3(8Z,11Z,14Z)); PC(20:5(5Z,8Z,10E,14Z,17Z)-OH(12)/20:4(5Z,8Z,11Z,14Z)); PC(20:5(5Z,8Z,10E,14Z,17Z)-OH(12)/20:4(8Z,11Z,14Z,17Z)); PC(20:5(5Z,8Z,10E,14Z,17Z)-OH(12)/20:5(5Z,8Z,11Z,14Z,17Z)); PC(20:5(5Z,8Z,10E,14Z,17Z)-OH(12)/22:0); PC(20:5(5Z,8Z,10E,14Z,17Z)-OH(12)/22:1(13Z)); PC(20:5(5Z,8Z,10E,14Z,17Z)-OH(12)/22:2(13Z,16Z)); PC(20:5(5Z,8Z,10E,14Z,17Z)-OH(12)/22:3(10Z,13Z,16Z)); PC(20:5(5Z,8Z,10E,14Z,17Z)-OH(12)/22:4(7Z,10Z,13Z,16Z)); PC(20:5(5Z,8Z,10E,14Z,17Z)-OH(12)/22:5(4Z,7Z,10Z,13Z,16Z)); PC(20:5(5Z,8Z,10E,14Z,17Z)-OH(12)/22:5(7Z,10Z,13Z,16Z,19Z)); PC(20:5(5Z,8Z,10E,14Z,17Z)-OH(12)/22:6(4Z,7Z,10Z,13Z,16Z,19Z)); PC(20:5(5Z,8Z,10E,14Z,17Z)-OH(12)/24:0); PC(20:5(5Z,8Z,10E,14Z,17Z)-OH(12)/24:1(15Z)); PC(20:5(5Z,8Z,10E,14Z,17Z)-OH(12)/2:0); PC(20:5(5Z,8Z,10E,14Z,17Z)-OH(12)/DiMe(11,3)); PC(20:5(5Z,8Z,10E,14Z,17Z)-OH(12)/DiMe(11,5)); PC(20:5(5Z,8Z,10E,14Z,17Z)-OH(12)/DiMe(13,5)); PC(20:5(5Z,8Z,10E,14Z,17Z)-OH(12)/DiMe(9,3)); PC(20:5(5Z,8Z,10E,14Z,17Z)-OH(12)/DiMe(9,5)); PC(20:5(5Z,8Z,10E,14Z,17Z)-OH(12)/P-16:0); PC(20:5(5Z,8Z,10E,14Z,17Z)-OH(12)/P-18:0); PC(20:5(5Z,8Z,10E,14Z,17Z)-OH(12)/P-18:1(11Z)); PC(20:5(5Z,8Z,10E,14Z,17Z)-OH(12)/P-18:1(9Z)); PC(20:5(5Z,8Z,11Z,14Z,16E)-OH(18)/14:0); PC(20:5(5Z,8Z,11Z,14Z,16E)-OH(18)/14:1(9Z)); PC(20:5(5Z,8Z,11Z,14Z,16E)-OH(18)/15:0); PC(20:5(5Z,8Z,11Z,14Z,16E)-OH(18)/16:0); PC(20:5(5Z,8Z,11Z,14Z,16E)-OH(18)/16:1(9Z)); PC(20:5(5Z,8Z,11Z,14Z,16E)-OH(18)/17:0); PC(20:5(5Z,8Z,11Z,14Z,16E)-OH(18)/18:0); PC(20:5(5Z,8Z,11Z,14Z,16E)-OH(18)/18:1(11Z)); PC(20:5(5Z,8Z,11Z,14Z,16E)-OH(18)/18:1(9Z)); PC(20:5(5Z,8Z,11Z,14Z,16E)-OH(18)/18:2(9Z,12Z)); PC(20:5(5Z,8Z,11Z,14Z,16E)-OH(18)/18:3(6Z,9Z,12Z)); PC(20:5(5Z,8Z,11Z,14Z,16E)-OH(18)/18:3(9Z,12Z,15Z)); PC(20:5(5Z,8Z,11Z,14Z,16E)-OH(18)/18:4(6Z,9Z,12Z,15Z)); PC(20:5(5Z,8Z,11Z,14Z,16E)-OH(18)/20:0); PC(20:5(5Z,8Z,11Z,14Z,16E)-OH(18)/20:1(11Z)); PC(20:5(5Z,8Z,11Z,14Z,16E)-OH(18)/20:2(11Z,14Z)); PC(20:5(5Z,8Z,11Z,14Z,16E)-OH(18)/20:3(5Z,8Z,11Z)); PC(20:5(5Z,8Z,11Z,14Z,16E)-OH(18)/20:3(8Z,11Z,14Z)); PC(20:5(5Z,8Z,11Z,14Z,16E)-OH(18)/20:4(5Z,8Z,11Z,14Z)); PC(20:5(5Z,8Z,11Z,14Z,16E)-OH(18)/20:4(8Z,11Z,14Z,17Z)); PC(20:5(5Z,8Z,11Z,14Z,16E)-OH(18)/20:5(5Z,8Z,11Z,14Z,17Z)); PC(20:5(5Z,8Z,11Z,14Z,16E)-OH(18)/22:0); PC(20:5(5Z,8Z,11Z,14Z,16E)-OH(18)/22:1(13Z)); PC(20:5(5Z,8Z,11Z,14Z,16E)-OH(18)/22:2(13Z,16Z)); PC(20:5(5Z,8Z,11Z,14Z,16E)-OH(18)/22:3(10Z,13Z,16Z)); PC(20:5(5Z,8Z,11Z,14Z,16E)-OH(18)/22:4(7Z,10Z,13Z,16Z)); PC(20:5(5Z,8Z,11Z,14Z,16E)-OH(18)/22:5(4Z,7Z,10Z,13Z,16Z)); PC(20:5(5Z,8Z,11Z,14Z,16E)-OH(18)/22:5(7Z,10Z,13Z,16Z,19Z)); PC(20:5(5Z,8Z,11Z,14Z,16E)-OH(18)/22:6(4Z,7Z,10Z,13Z,16Z,19Z)); PC(20:5(5Z,8Z,11Z,14Z,16E)-OH(18)/24:0); PC(20:5(5Z,8Z,11Z,14Z,16E)-OH(18)/24:1(15Z)); PC(20:5(5Z,8Z,11Z,14Z,16E)-OH(18)/2:0); PC(20:5(5Z,8Z,11Z,14Z,16E)-OH(18)/DiMe(11,3)); PC(20:5(5Z,8Z,11Z,14Z,16E)-OH(18)/DiMe(11,5)); PC(20:5(5Z,8Z,11Z,14Z,16E)-OH(18)/DiMe(13,5)); PC(20:5(5Z,8Z,11Z,14Z,16E)-OH(18)/DiMe(9,3)); PC(20:5(5Z,8Z,11Z,14Z,16E)-OH(18)/DiMe(9,5)); PC(20:5(5Z,8Z,11Z,14Z,16E)-OH(18)/P-16:0); PC(20:5(5Z,8Z,11Z,14Z,16E)-OH(18)/P-18:0); PC(20:5(5Z,8Z,11Z,14Z,16E)-OH(18)/P-18:1(11Z)); PC(20:5(5Z,8Z,11Z,14Z,16E)-OH(18)/P-18:1(9Z)); PC(20:5(5Z,8Z,11Z,14Z,16E)-OH(18R)/14:0); PC(20:5(5Z,8Z,11Z,14Z,16E)-OH(18R)/14:1(9Z)); PC(20:5(5Z,8Z,11Z,14Z,16E)-OH(18R)/15:0); PC(20:5(5Z,8Z,11Z,14Z,16E)-OH(18R)/16:0); PC(20:5(5Z,8Z,11Z,14Z,16E)-OH(18R)/16:1(9Z)); PC(20:5(5Z,8Z,11Z,14Z,16E)-OH(18R)/17:0); PC(20:5(5Z,8Z,11Z,14Z,16E)-OH(18R)/18:0); PC(20:5(5Z,8Z,11Z,14Z,16E)-OH(18R)/18:1(11Z)); PC(20:5(5Z,8Z,11Z,14Z,16E)-OH(18R)/18:1(9Z)); PC(20:5(5Z,8Z,11Z,14Z,16E)-OH(18R)/18:2(9Z,12Z)); PC(20:5(5Z,8Z,11Z,14Z,16E)-OH(18R)/18:3(6Z,9Z,12Z)); PC(20:5(5Z,8Z,11Z,14Z,16E)-OH(18R)/18:3(9Z,12Z,15Z)); PC(20:5(5Z,8Z,11Z,14Z,16E)-OH(18R)/18:4(6Z,9Z,12Z,15Z)); PC(20:5(5Z,8Z,11Z,14Z,16E)-OH(18R)/20:0); PC(20:5(5Z,8Z,11Z,14Z,16E)-OH(18R)/20:1(11Z)); PC(20:5(5Z,8Z,11Z,14Z,16E)-OH(18R)/20:2(11Z,14Z)); PC(20:5(5Z,8Z,11Z,14Z,16E)-OH(18R)/20:3(5Z,8Z,11Z)); PC(20:5(5Z,8Z,11Z,14Z,16E)-OH(18R)/20:3(8Z,11Z,14Z)); PC(20:5(5Z,8Z,11Z,14Z,16E)-OH(18R)/20:4(5Z,8Z,11Z,14Z)); PC(20:5(5Z,8Z,11Z,14Z,16E)-OH(18R)/20:4(8Z,11Z,14Z,17Z)); PC(20:5(5Z,8Z,11Z,14Z,16E)-OH(18R)/20:5(5Z,8Z,11Z,14Z,17Z)); PC(20:5(5Z,8Z,11Z,14Z,16E)-OH(18R)/22:0); PC(20:5(5Z,8Z,11Z,14Z,16E)-OH(18R)/22:1(13Z)); PC(20:5(5Z,8Z,11Z,14Z,16E)-OH(18R)/22:2(13Z,16Z)); PC(20:5(5Z,8Z,11Z,14Z,16E)-OH(18R)/22:3(10Z,13Z,16Z)); PC(20:5(5Z,8Z,11Z,14Z,16E)-OH(18R)/22:4(7Z,10Z,13Z,16Z)); PC(20:5(5Z,8Z,11Z,14Z,16E)-OH(18R)/22:5(4Z,7Z,10Z,13Z,16Z)); PC(20:5(5Z,8Z,11Z,14Z,16E)-OH(18R)/22:5(7Z,10Z,13Z,16Z,19Z)); PC(20:5(5Z,8Z,11Z,14Z,16E)-OH(18R)/22:6(4Z,7Z,10Z,13Z,16Z,19Z)); PC(20:5(5Z,8Z,11Z,14Z,16E)-OH(18R)/24:0); PC(20:5(5Z,8Z,11Z,14Z,16E)-OH(18R)/24:1(15Z)); PC(20:5(5Z,8Z,11Z,14Z,16E)-OH(18R)/2:0); PC(20:5(5Z,8Z,11Z,14Z,16E)-OH(18R)/DiMe(11,3)); PC(20:5(5Z,8Z,11Z,14Z,16E)-OH(18R)/DiMe(11,5)); PC(20:5(5Z,8Z,11Z,14Z,16E)-OH(18R)/DiMe(13,5)); PC(20:5(5Z,8Z,11Z,14Z,16E)-OH(18R)/DiMe(9,3)); PC(20:5(5Z,8Z,11Z,14Z,16E)-OH(18R)/DiMe(9,5)); PC(20:5(5Z,8Z,11Z,14Z,16E)-OH(18R)/P-16:0); PC(20:5(5Z,8Z,11Z,14Z,16E)-OH(18R)/P-18:0); PC(20:5(5Z,8Z,11Z,14Z,16E)-OH(18R)/P-18:1(11Z)); PC(20:5(5Z,8Z,11Z,14Z,16E)-OH(18R)/P-18:1(9Z)); PC(20:5(5Z,8Z,11Z,14Z,17Z)/18:1(12Z)-2OH(9,10)); PC(20:5(5Z,8Z,11Z,14Z,17Z)/18:1(12Z)-O(9S,10R)); PC(20:5(5Z,8Z,11Z,14Z,17Z)/18:1(9Z)-O(12,13)); PC(20:5(5Z,8Z,11Z,14Z,17Z)/18:2(10E,12Z)+=O(9)); PC(20:5(5Z,8Z,11Z,14Z,17Z)/18:2(9Z,11E)+=O(13)); PC(20:5(5Z,8Z,11Z,14Z,17Z)/18:3(10,12,15)-OH(9)); PC(20:5(5Z,8Z,11Z,14Z,17Z)/18:3(9,11,15)-OH(13)); PC(20:5(5Z,8Z,11Z,14Z,17Z)/20:3(5Z,11Z,14Z)-O(8,9)); PC(20:5(5Z,8Z,11Z,14Z,17Z)/20:3(5Z,8Z,11Z)-O(14R,15S)); PC(20:5(5Z,8Z,11Z,14Z,17Z)/20:3(5Z,8Z,14Z)-O(11S,12R)); PC(20:5(5Z,8Z,11Z,14Z,17Z)/20:3(6,8,11)-OH(5)); PC(20:5(5Z,8Z,11Z,14Z,17Z)/20:3(8Z,11Z,14Z)-2OH(5,6)); PC(20:5(5Z,8Z,11Z,14Z,17Z)/20:3(8Z,11Z,14Z)-O(5,6)); PC(20:5(5Z,8Z,11Z,14Z,17Z)/20:4(5E,8Z,12Z,14Z)-OH(11R)); PC(20:5(5Z,8Z,11Z,14Z,17Z)/20:4(5Z,7E,11Z,14Z)-OH(9)); PC(20:5(5Z,8Z,11Z,14Z,17Z)/20:4(5Z,8Z,10E,14Z)-OH(12S)); PC(20:5(5Z,8Z,11Z,14Z,17Z)/20:4(5Z,8Z,11Z,13E)+=O(15)); PC(20:5(5Z,8Z,11Z,14Z,17Z)/20:4(5Z,8Z,11Z,13E)-OH(15S)); PC(20:5(5Z,8Z,11Z,14Z,17Z)/20:4(5Z,8Z,11Z,14Z)-OH(16R)); PC(20:5(5Z,8Z,11Z,14Z,17Z)/20:4(5Z,8Z,11Z,14Z)-OH(17)); PC(20:5(5Z,8Z,11Z,14Z,17Z)/20:4(5Z,8Z,11Z,14Z)-OH(18R)); PC(20:5(5Z,8Z,11Z,14Z,17Z)/20:4(5Z,8Z,11Z,14Z)-OH(19S)); PC(20:5(5Z,8Z,11Z,14Z,17Z)/20:4(5Z,8Z,11Z,14Z)-OH(20)); PC(20:5(5Z,8Z,11Z,14Z,17Z)/20:4(6E,8Z,11Z,13E)-2OH(5S,15S)); PC(20:5(5Z,8Z,11Z,14Z,17Z)/20:4(6E,8Z,11Z,14Z)+=O(5)); PC(20:5(5Z,8Z,11Z,14Z,17Z)/20:4(6E,8Z,11Z,14Z)-OH(5S)); PC(20:5(5Z,8Z,11Z,14Z,17Z)/20:4(6Z,8E,10E,14Z)-2OH(5S,12R)); PC(20:5(5Z,8Z,11Z,14Z,17Z)/20:4(7E,9E,11Z,13E)-3OH(5S,6R,15S)); PC(20:5(5Z,8Z,11Z,14Z,17Z)/20:4(8Z,11Z,14Z,17Z)-2OH(5S,6R)); PC(20:5(5Z,8Z,11Z,14Z,17Z)/20:5(5Z,8Z,10E,14Z,17Z)-OH(12)); PC(20:5(5Z,8Z,11Z,14Z,17Z)/20:5(5Z,8Z,11Z,14Z,16E)-OH(18)); PC(20:5(5Z,8Z,11Z,14Z,17Z)/20:5(5Z,8Z,11Z,14Z,16E)-OH(18R)); PC(20:5(5Z,8Z,11Z,14Z,17Z)/20:5(6E,8Z,11Z,14Z,17Z)-OH(5)); PC(20:5(5Z,8Z,11Z,14Z,17Z)/20:5(7Z,9Z,11E,13E,17Z)-3OH(5,6,15)); PC(20:5(5Z,8Z,11Z,14Z,17Z)/22:5(4Z,7Z,10Z,13Z,19Z)-O(16,17)); PC(20:5(5Z,8Z,11Z,14Z,17Z)/22:6(4Z,7Z,10Z,12E,16Z,19Z)-OH(14)); PC(20:5(5Z,8Z,11Z,14Z,17Z)/22:6(4Z,7Z,10Z,13E,15E,19Z)-OH(17)); PC(20:5(5Z,8Z,11Z,14Z,17Z)/22:6(4Z,7Z,11E,13Z,15E,19Z)-2OH(10S,17)); PC(20:5(5Z,8Z,11Z,14Z,17Z)/22:6(4Z,8Z,10Z,13Z,16Z,19Z)-OH(7)); PC(20:5(5Z,8Z,11Z,14Z,17Z)/22:6(5Z,7Z,10Z,13Z,16Z,19Z)-OH(4)); PC(20:5(5Z,8Z,11Z,14Z,17Z)/22:6(5Z,8E,10Z,13Z,15E,19Z)-2OH(7S, 17S)); PC(20:5(5Z,8Z,11Z,14Z,17Z)/5-iso PGF2VI); PC(20:5(5Z,8Z,11Z,14Z,17Z)/6 keto-PGF1alpha); PC(20:5(5Z,8Z,11Z,14Z,17Z)/LTE4); PC(20:5(5Z,8Z,11Z,14Z,17Z)/PGD1); PC(20:5(5Z,8Z,11Z,14Z,17Z)/PGD2); PC(20:5(5Z,8Z,11Z,14Z,17Z)/PGE1); PC(20:5(5Z,8Z,11Z,14Z,17Z)/PGE2); PC(20:5(5Z,8Z,11Z,14Z,17Z)/PGF1alpha); PC(20:5(5Z,8Z,11Z,14Z,17Z)/PGF2alpha); PC(20:5(5Z,8Z,11Z,14Z,17Z)/PGJ2); PC(20:5(5Z,8Z,11Z,14Z,17Z)/TXB2); PC(20:5(6E,8Z,11Z,14Z,17Z)-OH(5)/14:0); PC(20:5(6E,8Z,11Z,14Z,17Z)-OH(5)/14:1(9Z)); PC(20:5(6E,8Z,11Z,14Z,17Z)-OH(5)/15:0); PC(20:5(6E,8Z,11Z,14Z,17Z)-OH(5)/16:0); PC(20:5(6E,8Z,11Z,14Z,17Z)-OH(5)/16:1(9Z)); PC(20:5(6E,8Z,11Z,14Z,17Z)-OH(5)/17:0); PC(20:5(6E,8Z,11Z,14Z,17Z)-OH(5)/18:0); PC(20:5(6E,8Z,11Z,14Z,17Z)-OH(5)/18:1(11Z)); PC(20:5(6E,8Z,11Z,14Z,17Z)-OH(5)/18:1(9Z)); PC(20:5(6E,8Z,11Z,14Z,17Z)-OH(5)/18:2(9Z,12Z)); PC(20:5(6E,8Z,11Z,14Z,17Z)-OH(5)/18:3(6Z,9Z,12Z)); PC(20:5(6E,8Z,11Z,14Z,17Z)-OH(5)/18:3(9Z,12Z,15Z)); PC(20:5(6E,8Z,11Z,14Z,17Z)-OH(5)/18:4(6Z,9Z,12Z,15Z)); PC(20:5(6E,8Z,11Z,14Z,17Z)-OH(5)/20:0); PC(20:5(6E,8Z,11Z,14Z,17Z)-OH(5)/20:1(11Z)); PC(20:5(6E,8Z,11Z,14Z,17Z)-OH(5)/20:2(11Z,14Z)); PC(20:5(6E,8Z,11Z,14Z,17Z)-OH(5)/20:3(5Z,8Z,11Z)); PC(20:5(6E,8Z,11Z,14Z,17Z)-OH(5)/20:3(8Z,11Z,14Z)); PC(20:5(6E,8Z,11Z,14Z,17Z)-OH(5)/20:4(5Z,8Z,11Z,14Z)); PC(20:5(6E,8Z,11Z,14Z,17Z)-OH(5)/20:4(8Z,11Z,14Z,17Z)); PC(20:5(6E,8Z,11Z,14Z,17Z)-OH(5)/20:5(5Z,8Z,11Z,14Z,17Z)); PC(20:5(6E,8Z,11Z,14Z,17Z)-OH(5)/22:0); PC(20:5(6E,8Z,11Z,14Z,17Z)-OH(5)/22:1(13Z)); PC(20:5(6E,8Z,11Z,14Z,17Z)-OH(5)/22:2(13Z,16Z)); PC(20:5(6E,8Z,11Z,14Z,17Z)-OH(5)/22:3(10Z,13Z,16Z)); PC(20:5(6E,8Z,11Z,14Z,17Z)-OH(5)/22:4(7Z,10Z,13Z,16Z)); PC(20:5(6E,8Z,11Z,14Z,17Z)-OH(5)/22:5(4Z,7Z,10Z,13Z,16Z)); PC(20:5(6E,8Z,11Z,14Z,17Z)-OH(5)/22:5(7Z,10Z,13Z,16Z,19Z)); PC(20:5(6E,8Z,11Z,14Z,17Z)-OH(5)/22:6(4Z,7Z,10Z,13Z,16Z,19Z)); PC(20:5(6E,8Z,11Z,14Z,17Z)-OH(5)/24:0); PC(20:5(6E,8Z,11Z,14Z,17Z)-OH(5)/24:1(15Z)); PC(20:5(6E,8Z,11Z,14Z,17Z)-OH(5)/2:0); PC(20:5(6E,8Z,11Z,14Z,17Z)-OH(5)/DiMe(11,3)); PC(20:5(6E,8Z,11Z,14Z,17Z)-OH(5)/DiMe(11,5)); PC(20:5(6E,8Z,11Z,14Z,17Z)-OH(5)/DiMe(13,5)); PC(20:5(6E,8Z,11Z,14Z,17Z)-OH(5)/DiMe(9,3)); PC(20:5(6E,8Z,11Z,14Z,17Z)-OH(5)/DiMe(9,5)); PC(20:5(6E,8Z,11Z,14Z,17Z)-OH(5)/P-16:0); PC(20:5(6E,8Z,11Z,14Z,17Z)-OH(5)/P-18:0); PC(20:5(6E,8Z,11Z,14Z,17Z)-OH(5)/P-18:1(11Z)); PC(20:5(6E,8Z,11Z,14Z,17Z)-OH(5)/P-18:1(9Z)); PC(20:5(7Z,9Z,11E,13E,17Z)-3OH(5,6,15)/14:0); PC(20:5(7Z,9Z,11E,13E,17Z)-3OH(5,6,15)/14:1(9Z)); PC(20:5(7Z,9Z,11E,13E,17Z)-3OH(5,6,15)/15:0); PC(20:5(7Z,9Z,11E,13E,17Z)-3OH(5,6,15)/16:0); PC(20:5(7Z,9Z,11E,13E,17Z)-3OH(5,6,15)/16:1(9Z))

Protein: Phospholipase D1 variant (UniProt Q59EA4, HMDBP09354) (part 7 of 21)